One subsystem of EMBL GEMs Alistipes ihumii AP11, a genome-scale metabolic model of Alistipes ihumii AP11: 19 reactions and 5 genes.
The model file names no subsystems; reactions are grouped by the subsystem or pathway that their identifiers have in BiGG, VMH, KEGG or MetaCyc, so a group may be only a fragment of its pathway.

- Acetaldehyde [extracellular space] <-> Acetaldehyde [cytosol]. Acetaldehyde reversible transport, spontaneous (no gene).
- D Arabinose [extracellular space] <-> D Arabinose [cytosol]. D arabinose reversible transport, no gene assigned.
- Butyrate (n-C4:0) [extracellular space] + H+ [extracellular space] <-> Butyrate (n-C4:0) [cytosol] + H+ [cytosol]. Butyrate transport via proton symport, reversible, no gene assigned.
- Benzoate [extracellular space] <-> Benzoate [cytosol]. Benzoate transport (diffusion), spontaneous (no gene).
- CO2 [extracellular space] <-> CO2 [cytosol]. CO2 transporter via diffusion, spontaneous (no gene).
- Ethanolamine [extracellular space] <-> Ethanolamine [cytosol]. Ethanolamine transport via diffusion  extracellular, no gene assigned.
- L-Fucose [extracellular space] + H+ [extracellular space] <-> L-Fucose [cytosol] + H+ [cytosol]. L-fucose transport via proton symport, encoded by NQ491_RS05330 [WP_019246571_1].
- D-Glucosamine 6-phosphate [extracellular space] <-> D-Glucosamine 6-phosphate [cytosol]. D glucosamine 6 phosphate reversible uniport, no gene assigned.
- D-Glucose [extracellular space] + H+ [extracellular space] -> D-Glucose [cytosol] + H+ [cytosol]. D-glucose transport in via proton symport, encoded by gluP [WP_019246159_1].
- Glycolate [extracellular space] + H+ [extracellular space] <-> Glycolate [cytosol] + H+ [cytosol]. Glycolate transport via proton symport, reversible, no gene assigned.
- H2O [extracellular space] <-> H2O [cytosol]. H2O transport via diffusion, spontaneous (no gene).
- Hydrogen sulfide [extracellular space] <-> Hydrogen sulfide [cytosol]. H2St, spontaneous (no gene).
- H+ [extracellular space] + Potassium [extracellular space] -> H+ [cytosol] + Potassium [cytosol]. Potassium reversible transport  via proton symport, encoded by WP_034282588.1.
- H+ [extracellular space] + Lactose [extracellular space] <-> H+ [cytosol] + Lactose [cytosol]. Lactose transport via proton symport, no gene assigned.
- Nicotinate [extracellular space] -> Nicotinate [cytosol]. Nicotinic acid transport, no gene assigned.
- Sodium [cytosol] + H+ [extracellular space] -> H+ [cytosol] + Sodium [extracellular space]. Sodium proton antiporter  HNA is 11, encoded by nhaA [WP_019245664_1] or NQ491_RS10755 [WP_026089591_1].
- Ammonium [extracellular space] <-> Ammonium [cytosol]. Ammonia reversible transport, spontaneous (no gene).
- O2 [extracellular space] <-> O2 [cytosol]. O2 transport  diffusion, spontaneous (no gene).
- Urea [extracellular space] <-> Urea [cytosol]. Urea transport via facilitate diffusion, no gene assigned.

Subsystem: Transport, extracellular